A KEGG organism pathway
Organism: Campylobacter lari RM2100 (Prokaryotes > Bacteria > Campylobacterota > Campylobacter) (part 1 of 4)
Projected from a reference pathway through KEGG orthologs, so not all of it need apply to this organism.

## Reaction sequence 1
(1) Pyruvate <=> (S)-2-Acetolactate. (S)-2-Acetolactate + CO2 <=> 2 Pyruvate (R00226, EC 2.2.1.6). Catalysed by acetolactate synthase I/II/III large subunit: ilvI (CLA_0813); acetolactate synthase I/III small subunit: ilvH (CLA_0812).
(2) (S)-2-Acetolactate <=> 3-Hydroxy-3-methyl-2-oxobutanoic acid (R05071, EC 1.1.1.86). Catalysed by ketol-acid reductoisomerase: ilvC (CLA_0948).
(3) 3-Hydroxy-3-methyl-2-oxobutanoic acid => (R)-2,3-Dihydroxy-3-methylbutanoate. (R)-2,3-Dihydroxy-3-methylbutanoate + NADP+ <=> 3-Hydroxy-3-methyl-2-oxobutanoic acid + NADPH + H+ (R04440, EC 1.1.1.86). Catalysed by ketol-acid reductoisomerase: ilvC.
- Alternative to steps 2-3: (S)-2-Acetolactate => (R)-2,3-Dihydroxy-3-methylbutanoate. (R)-2,3-Dihydroxy-3-methylbutanoate + NADP+ <=> (S)-2-Acetolactate + NADPH + H+ (R04439, EC 1.1.1.86). Catalysed by ketol-acid reductoisomerase: ilvC.
(4) (R)-2,3-Dihydroxy-3-methylbutanoate <=> 3-Methyl-2-oxobutanoic acid. (R)-2,3-Dihydroxy-3-methylbutanoate <=> 3-Methyl-2-oxobutanoic acid + H2O (R04441, EC 4.2.1.9). Catalysed by dihydroxy-acid dehydratase: ilvD (CLA_1540).
(5) 3-Methyl-2-oxobutanoic acid <=> L-Valine. L-Valine + 2-Oxoglutarate <=> 3-Methyl-2-oxobutanoic acid + L-Glutamate (R01214, EC 2.6.1.42). Catalysed by branched-chain amino acid aminotransferase: ilvE (CLA_1403).
(6) New starting compound: 2-Oxobutanoate <=> (S)-2-Aceto-2-hydroxybutanoate. Pyruvate + 2-Oxobutanoate <=> (S)-2-Aceto-2-hydroxybutanoate + CO2 (R08648, EC 2.2.1.6). Catalysed by acetolactate synthase I/II/III large subunit: ilvI; acetolactate synthase I/III small subunit: ilvH.
(7) (S)-2-Aceto-2-hydroxybutanoate <=> (R)-3-Hydroxy-3-methyl-2-oxopentanoate (R05069, EC 1.1.1.86). Catalysed by ketol-acid reductoisomerase: ilvC.
(8) (R)-3-Hydroxy-3-methyl-2-oxopentanoate => (R)-2,3-Dihydroxy-3-methylpentanoate. (R)-2,3-Dihydroxy-3-methylpentanoate + NADP+ <=> (R)-3-Hydroxy-3-methyl-2-oxopentanoate + NADPH + H+ (R05068, EC 1.1.1.86). Catalysed by ketol-acid reductoisomerase: ilvC.
(9) (R)-2,3-Dihydroxy-3-methylpentanoate <=> (S)-3-Methyl-2-oxopentanoic acid. (R)-2,3-Dihydroxy-3-methylpentanoate <=> (S)-3-Methyl-2-oxopentanoic acid + H2O (R05070, EC 4.2.1.9). Catalysed by dihydroxy-acid dehydratase: ilvD.
(10) (S)-3-Methyl-2-oxopentanoic acid <=> L-Isoleucine. L-Isoleucine + 2-Oxoglutarate <=> (S)-3-Methyl-2-oxopentanoic acid + L-Glutamate (R02199, EC 2.6.1.42). Catalysed by branched-chain amino acid aminotransferase: ilvE.

## Reaction sequence 2
(1) 5-Phospho-alpha-D-ribose 1-diphosphate <=> 1-(5-Phospho-D-ribosyl)-ATP. 1-(5-Phospho-D-ribosyl)-ATP + Diphosphate <=> ATP + 5-Phospho-alpha-D-ribose 1-diphosphate (R01071, EC 2.4.2.17). Catalysed by ATP phosphoribosyltransferase: hisG(L) (CLA_0097).
(2) 1-(5-Phospho-D-ribosyl)-ATP <=> Phosphoribosyl-AMP. 1-(5-Phospho-D-ribosyl)-ATP + H2O <=> Phosphoribosyl-AMP + Diphosphate (R04035, EC 3.6.1.31). Catalysed by phosphoribosyl-AMP cyclohydrolase / phosphoribosyl-ATP pyrophosphohydrolase: hisIE (CLA_0104).
(3) Phosphoribosyl-AMP <=> 5-(5-Phospho-D-ribosylaminoformimino)-1-(5-phosphoribosyl)-imidazole-4-carboxamide. Phosphoribosyl-AMP + H2O <=> 5-(5-Phospho-D-ribosylaminoformimino)-1-(5-phosphoribosyl)-imidazole-4-carboxamide (R04037, EC 3.5.4.19). Catalysed by phosphoribosyl-AMP cyclohydrolase / phosphoribosyl-ATP pyrophosphohydrolase: hisIE.
(4) 5-(5-Phospho-D-ribosylaminoformimino)-1-(5-phosphoribosyl)-imidazole-4-carboxamide <=> N-(5'-Phospho-D-1'-ribulosylformimino)-5-amino-1-(5''-phospho-D-ribosyl)-4-imidazolecarboxamide (R04640, EC 5.3.1.16). Catalysed by phosphoribosylformimino-5-aminoimidazole carboxamide ribotide isomerase: hisA (CLA_0102).
(5) N-(5'-Phospho-D-1'-ribulosylformimino)-5-amino-1-(5''-phospho-D-ribosyl)-4-imidazolecarboxamide <=> D-erythro-1-(Imidazol-4-yl)glycerol 3-phosphate. N-(5'-Phospho-D-1'-ribulosylformimino)-5-amino-1-(5''-phospho-D-ribosyl)-4-imidazolecarboxamide + L-Glutamine <=> D-erythro-1-(Imidazol-4-yl)glycerol 3-phosphate + 1-(5'-Phosphoribosyl)-5-amino-4-imidazolecarboxamide + L-Glutamate (R04558, EC 4.3.2.10). Catalysed by imidazole glycerol-phosphate synthase subunit HisF: hisF (CLA_0103), CLA_1325; imidazole glycerol-phosphate synthase subunit HisH: hisH (CLA_0101), CLA_1326.
(6) D-erythro-1-(Imidazol-4-yl)glycerol 3-phosphate <=> 3-(Imidazol-4-yl)-2-oxopropyl phosphate. D-erythro-1-(Imidazol-4-yl)glycerol 3-phosphate <=> 3-(Imidazol-4-yl)-2-oxopropyl phosphate + H2O (R03457, EC 4.2.1.19). Catalysed by imidazoleglycerol-phosphate dehydratase / histidinol-phosphatase: hisBJ (CLA_0099).
(7) 3-(Imidazol-4-yl)-2-oxopropyl phosphate <=> L-Histidinol phosphate. L-Histidinol phosphate + 2-Oxoglutarate <=> 3-(Imidazol-4-yl)-2-oxopropyl phosphate + L-Glutamate (R03243, EC 2.6.1.9). Catalysed by histidinol-phosphate aminotransferase: hisC (CLA_1358).
(8) L-Histidinol phosphate <=> L-Histidinol. L-Histidinol phosphate + H2O <=> L-Histidinol + Orthophosphate (R03013, EC 3.1.3.15). Catalysed by imidazoleglycerol-phosphate dehydratase / histidinol-phosphatase: hisBJ.
(9) L-Histidinol <=> L-Histidinal. L-Histidinol + NAD+ <=> L-Histidinal + NADH + H+ (R03012, EC 1.1.1.23). Catalysed by histidinol dehydrogenase: hisD (CLA_0098).
(10) L-Histidinal <=> L-Histidine. L-Histidinal + H2O + NAD+ <=> L-Histidine + NADH + H+ (R01163, EC 1.1.1.23). Catalysed by histidinol dehydrogenase: hisD.

## Reaction sequence 3
(1) L-Glutamate <=> L-Glutamyl-tRNA(Glu). tRNA(Glu) + L-Glutamate + ATP <=> L-Glutamyl-tRNA(Glu) + Diphosphate + AMP (R05578, EC 6.1.1.17, 6.1.1.24). Catalysed by glutamyl-tRNA synthetase: gltX2 (CLA_1293); nondiscriminating glutamyl-tRNA synthetase: gltX1 (CLA_0717).
(2) L-Glutamyl-tRNA(Glu) <=> (S)-4-Amino-5-oxopentanoate. L-Glutamyl-tRNA(Glu) + NADPH + H+ <=> (S)-4-Amino-5-oxopentanoate + tRNA(Glu) + NADP+ (R04109, EC 1.2.1.70). Catalysed by glutamyl-tRNA reductase: hemA (CLA_0770).
(3) (S)-4-Amino-5-oxopentanoate <=> 5-Aminolevulinate. 5-Aminolevulinate <=> (S)-4-Amino-5-oxopentanoate (R02272, EC 5.4.3.8). Catalysed by glutamate-1-semialdehyde 2,1-aminomutase: hemL (CLA_0579).
(4) 5-Aminolevulinate <=> Porphobilinogen. 2 5-Aminolevulinate <=> Porphobilinogen + 2 H2O (R00036, EC 4.2.1.24). Catalysed by porphobilinogen synthase: hemB (CLA_1128).
(5) Porphobilinogen <=> Hydroxymethylbilane. 4 Porphobilinogen + H2O <=> Hydroxymethylbilane + 4 Ammonia (R00084, EC 2.5.1.61). Catalysed by hydroxymethylbilane synthase: hemC (CLA_0767).
(6) Hydroxymethylbilane <=> Uroporphyrinogen III. Hydroxymethylbilane <=> Uroporphyrinogen III + H2O (R03165, EC 4.2.1.75). Catalysed by uroporphyrinogen-III synthase: hemD (CLA_1120).
(7) Uroporphyrinogen III <=> Coproporphyrinogen III. Uroporphyrinogen III <=> Coproporphyrinogen III + 4 CO2 (R03197, EC 4.1.1.37). Catalysed by uroporphyrinogen decarboxylase: hemE (CLA_0529).
(8) Coproporphyrinogen III <=> Protoporphyrinogen IX. Coproporphyrinogen III + 2 S-Adenosyl-L-methionine <=> Protoporphyrinogen IX + 2 CO2 + 2 L-Methionine + 2 5'-Deoxyadenosine (R06895, EC 1.3.98.3). Catalysed by oxygen-independent coproporphyrinogen III oxidase: hemN2 (CLA_1130).
(9) Protoporphyrinogen IX <=> Protoporphyrin. Protoporphyrinogen IX + 3 Acceptor <=> Protoporphyrin + 3 Reduced acceptor (R12605, EC 1.3.99.-). Catalysed by protoporphyrinogen IX oxidase: CLA_1564.
(10) Protoporphyrin <=> Heme. Protoporphyrin + Fe2+ <=> Heme + 2 H+ (R00310, EC 4.98.1.1). Catalysed by protoporphyrin/coproporphyrin ferrochelatase: hemH (CLA_1069).

## Reaction sequence 4
(1) ADP <=> dADP. dADP + Thioredoxin disulfide + H2O <=> Thioredoxin + ADP (R02017, EC 1.17.4.1). Catalysed by ribonucleoside-diphosphate reductase alpha chain: nrdA (CLA_0025); ribonucleoside-diphosphate reductase beta chain: nrdB (CLA_1510).
(2) dADP <=> dATP. ATP + dADP <=> ADP + dATP (R01137, EC 2.7.4.6). Catalysed by nucleoside-diphosphate kinase: ndk (CLA_1333).
(3) New starting compound: GDP <=> dGDP. dGDP + Thioredoxin disulfide + H2O <=> GDP + Thioredoxin (R02019, EC 1.17.4.1). Catalysed by ribonucleoside-diphosphate reductase alpha chain: nrdA; ribonucleoside-diphosphate reductase beta chain: nrdB.
(4) dGDP <=> dGTP. ATP + dGDP <=> ADP + dGTP (R01857, EC 2.7.4.6). Catalysed by nucleoside-diphosphate kinase: ndk.
(5) New starting compound: CDP <=> dCDP. dCDP + Thioredoxin disulfide + H2O <=> Thioredoxin + CDP (R02024, EC 1.17.4.1). Catalysed by ribonucleoside-diphosphate reductase alpha chain: nrdA; ribonucleoside-diphosphate reductase beta chain: nrdB.
(6) dCDP <=> dCTP. ATP + dCDP <=> ADP + dCTP (R02326, EC 2.7.4.6). Catalysed by nucleoside-diphosphate kinase: ndk.
(7) New starting compound: UDP <=> dUDP. dUDP + Thioredoxin disulfide + H2O <=> Thioredoxin + UDP (R02018, EC 1.17.4.1). Catalysed by ribonucleoside-diphosphate reductase alpha chain: nrdA; ribonucleoside-diphosphate reductase beta chain: nrdB.
(8) dUDP <=> dUTP. ATP + dUDP <=> ADP + dUTP (R02331, EC 2.7.4.6). Catalysed by nucleoside-diphosphate kinase: ndk.

## Reaction sequence 5
(1) Oxaloacetate <=> Phosphoenolpyruvate. ATP + Oxaloacetate <=> ADP + Phosphoenolpyruvate + CO2 (R00341, EC 4.1.1.49). Catalysed by phosphoenolpyruvate carboxykinase (ATP): pckA (CLA_1196).
(2) Phosphoenolpyruvate <=> 2-Phospho-D-glycerate. 2-Phospho-D-glycerate <=> Phosphoenolpyruvate + H2O (R00658, EC 4.2.1.11). Catalysed by enolase 1/2/3: eno (CLA_0152).
(3) 2-Phospho-D-glycerate <=> 3-Phospho-D-glycerate (R01518, EC 5.4.2.12). Catalysed by 2,3-bisphosphoglycerate-independent phosphoglycerate mutase: pgm (CLA_0268).
(4) 3-Phospho-D-glycerate <=> 3-Phospho-D-glyceroyl phosphate. ATP + 3-Phospho-D-glycerate <=> ADP + 3-Phospho-D-glyceroyl phosphate (R01512, EC 2.7.2.3). Catalysed by phosphoglycerate kinase: pgk (CLA_0416).
(5) 3-Phospho-D-glyceroyl phosphate <=> D-Glyceraldehyde 3-phosphate. D-Glyceraldehyde 3-phosphate + Orthophosphate + NAD+ <=> 3-Phospho-D-glyceroyl phosphate + NADH + H+ (R01061, EC 1.2.1.12). Catalysed by glyceraldehyde 3-phosphate dehydrogenase (phosphorylating): gapA (CLA_0417).
(6) D-Glyceraldehyde 3-phosphate <=> Glycerone phosphate (R01015, EC 5.3.1.1). Catalysed by triosephosphate isomerase (TIM): tpiA (CLA_0415).
(7) Glycerone phosphate + D-Glyceraldehyde 3-phosphate <=> D-Fructose 1,6-bisphosphate. D-Fructose 1,6-bisphosphate <=> Glycerone phosphate + D-Glyceraldehyde 3-phosphate (R01068, EC 4.1.2.13). Catalysed by fructose-bisphosphate aldolase, class II: fbaA (CLA_0913).
(8) D-Fructose 1,6-bisphosphate <=> D-Fructose 6-phosphate. D-Fructose 1,6-bisphosphate + H2O <=> D-Fructose 6-phosphate + Orthophosphate (R00762, EC 3.1.3.11). Catalysed by fructose-1,6-bisphosphatase I: fbp (CLA_0722).

## Reaction sequence 6
(1) GTP <=> Formamidopyrimidine nucleoside triphosphate. GTP + H2O <=> Formamidopyrimidine nucleoside triphosphate (R00428, EC 3.5.4.16). Catalysed by GTP cyclohydrolase IA: folE (CLA_1480); GTP cyclohydrolase I: CLA_1001.
(2) Formamidopyrimidine nucleoside triphosphate <=> 2,5-Diaminopyrimidine nucleoside triphosphate. Formamidopyrimidine nucleoside triphosphate + H2O <=> 2,5-Diaminopyrimidine nucleoside triphosphate + Formate (R05046, EC 3.5.4.16). Catalysed by GTP cyclohydrolase IA: folE; GTP cyclohydrolase I: CLA_1001.
(3) 2,5-Diaminopyrimidine nucleoside triphosphate <=> 2,5-Diamino-6-(5'-triphosphoryl-3',4'-trihydroxy-2'-oxopentyl)-amino-4-oxopyrimidine (R05048, EC 3.5.4.16). Catalysed by GTP cyclohydrolase IA: folE; GTP cyclohydrolase I: CLA_1001.
(4) 2,5-Diamino-6-(5'-triphosphoryl-3',4'-trihydroxy-2'-oxopentyl)-amino-4-oxopyrimidine <=> 7,8-Dihydroneopterin 3'-triphosphate. 7,8-Dihydroneopterin 3'-triphosphate + H2O <=> 2,5-Diamino-6-(5'-triphosphoryl-3',4'-trihydroxy-2'-oxopentyl)-amino-4-oxopyrimidine (R04639, EC 3.5.4.16). Catalysed by GTP cyclohydrolase IA: folE; GTP cyclohydrolase I: CLA_1001.
(5) 7,8-Dihydroneopterin 3'-triphosphate <=> 6-Carboxy-5,6,7,8-tetrahydropterin. 7,8-Dihydroneopterin 3'-triphosphate + H2O <=> 6-Carboxy-5,6,7,8-tetrahydropterin + Acetaldehyde + Triphosphate (R09959, EC 4.1.2.50). Catalysed by 6-pyruvoyltetrahydropterin/6-carboxytetrahydropterin synthase: queD (CLA_1423).
(6) 6-Carboxy-5,6,7,8-tetrahydropterin <=> 7-Carboxy-7-carbaguanine. 6-Carboxy-5,6,7,8-tetrahydropterin <=> 7-Carboxy-7-carbaguanine + Ammonia (R10002, EC 4.3.99.3). Catalysed by 7-carboxy-7-deazaguanine synthase: queE (CLA_1424).
(7) 7-Carboxy-7-carbaguanine <=> 7-Cyano-7-carbaguanine. 2 ATP + Ammonia + 7-Carboxy-7-carbaguanine <=> 2 AMP + 2 Diphosphate + 7-Cyano-7-carbaguanine (R09978, EC 6.3.4.20). Catalysed by 7-cyano-7-deazaguanine synthase: queC (CLA_0728).
(8) 7-Cyano-7-carbaguanine <=> 7-Aminomethyl-7-carbaguanine. 7-Aminomethyl-7-carbaguanine + 2 NADP+ <=> 7-Cyano-7-carbaguanine + 2 NADPH + 2 H+ (R07605, EC 1.7.1.13). Catalysed by 7-cyano-7-deazaguanine reductase: queF (CLA_0006).

## Reaction sequence 7
(1) Phosphoenolpyruvate + D-Erythrose 4-phosphate <=> 2-Dehydro-3-deoxy-D-arabino-heptonate 7-phosphate. Phosphoenolpyruvate + D-Erythrose 4-phosphate + H2O <=> 2-Dehydro-3-deoxy-D-arabino-heptonate 7-phosphate + Orthophosphate (R01826, EC 2.5.1.54). Catalysed by 3-deoxy-7-phosphoheptulonate synthase: aroG (CLA_0990).
(2) 2-Dehydro-3-deoxy-D-arabino-heptonate 7-phosphate <=> 3-Dehydroquinate. 2-Dehydro-3-deoxy-D-arabino-heptonate 7-phosphate <=> 3-Dehydroquinate + Orthophosphate (R03083, EC 4.2.3.4). Catalysed by 3-dehydroquinate synthase: aroB (CLA_0696).
(3) 3-Dehydroquinate <=> 3-Dehydroshikimate. 3-Dehydroquinate <=> 3-Dehydroshikimate + H2O (R03084, EC 4.2.1.10). Catalysed by 3-dehydroquinate dehydratase II: aroD (CLA_0230).
(4) 3-Dehydroshikimate <=> Shikimate. Shikimate + NADP+ <=> 3-Dehydroshikimate + NADPH + H+ (R02413, EC 1.1.1.25). Catalysed by shikimate dehydrogenase: aroE (CLA_0492).
(5) Shikimate <=> Shikimate 3-phosphate. ATP + Shikimate <=> ADP + Shikimate 3-phosphate (R02412, EC 2.7.1.71). Catalysed by shikimate kinase: aroK (CLA_0535).
(6) Shikimate 3-phosphate <=> 5-O-(1-Carboxyvinyl)-3-phosphoshikimate. Phosphoenolpyruvate + Shikimate 3-phosphate <=> Orthophosphate + 5-O-(1-Carboxyvinyl)-3-phosphoshikimate (R03460, EC 2.5.1.19). Catalysed by 3-phosphoshikimate 1-carboxyvinyltransferase: aroA (CLA_1192).
(7) 5-O-(1-Carboxyvinyl)-3-phosphoshikimate <=> Chorismate. 5-O-(1-Carboxyvinyl)-3-phosphoshikimate <=> Chorismate + Orthophosphate (R01714, EC 4.2.3.5). Catalysed by chorismate synthase: aroC (CLA_1492).

## Reaction sequence 8
(1) D-Fructose 6-phosphate <=> D-Glucosamine 6-phosphate. L-Glutamine + D-Fructose 6-phosphate <=> L-Glutamate + D-Glucosamine 6-phosphate (R00768, EC 2.6.1.16). Catalysed by glutamine---fructose-6-phosphate transaminase (isomerizing): glmS (CLA_0425).
(2) D-Glucosamine 6-phosphate <=> alpha-D-Glucosamine 1-phosphate. alpha-D-Glucosamine 1-phosphate <=> D-Glucosamine 6-phosphate (R02060, EC 5.4.2.10). Catalysed by phosphoglucosamine mutase: glmM (CLA_1566).
(3) alpha-D-Glucosamine 1-phosphate <=> N-Acetyl-alpha-D-glucosamine 1-phosphate. Acetyl-CoA + alpha-D-Glucosamine 1-phosphate <=> CoA + N-Acetyl-alpha-D-glucosamine 1-phosphate (R05332, EC 2.3.1.157). Catalysed by bifunctional UDP-N-acetylglucosamine pyrophosphorylase / glucosamine-1-phosphate N-acetyltransferase: glmU (CLA_0981).
(4) N-Acetyl-alpha-D-glucosamine 1-phosphate <=> UDP-N-acetyl-alpha-D-glucosamine. UTP + N-Acetyl-alpha-D-glucosamine 1-phosphate <=> Diphosphate + UDP-N-acetyl-alpha-D-glucosamine (R00416, EC 2.7.7.23). Catalysed by bifunctional UDP-N-acetylglucosamine pyrophosphorylase / glucosamine-1-phosphate N-acetyltransferase: glmU.
(5) UDP-N-acetyl-alpha-D-glucosamine <=> UDP-N-acetyl-3-(1-carboxyvinyl)-D-glucosamine. Phosphoenolpyruvate + UDP-N-acetyl-alpha-D-glucosamine <=> UDP-N-acetyl-3-(1-carboxyvinyl)-D-glucosamine + Orthophosphate (R00660, EC 2.5.1.7). Catalysed by UDP-N-acetylglucosamine 1-carboxyvinyltransferase: murA (CLA_0736).
(6) UDP-N-acetyl-3-(1-carboxyvinyl)-D-glucosamine <=> UDP-N-acetylmuramate. UDP-N-acetylmuramate + NAD+ <=> UDP-N-acetyl-3-(1-carboxyvinyl)-D-glucosamine + NADH + H+ (R03191, EC 1.3.1.98). Catalysed by UDP-N-acetylmuramate dehydrogenase: murB (CLA_0156). Alternatively: UDP-N-acetylmuramate + NADP+ <=> UDP-N-acetyl-3-(1-carboxyvinyl)-D-glucosamine + NADPH + H+ (R03192, EC 1.3.1.98). Catalysed by UDP-N-acetylmuramate dehydrogenase: murB.

## Reaction sequence 9
(1) L-Aspartate <=> 4-Phospho-L-aspartate. ATP + L-Aspartate <=> ADP + 4-Phospho-L-aspartate (R00480, EC 2.7.2.4). Catalysed by aspartate kinase: lysC (CLA_0669).
(2) 4-Phospho-L-aspartate <=> L-Aspartate 4-semialdehyde. L-Aspartate 4-semialdehyde + Orthophosphate + NADP+ <=> 4-Phospho-L-aspartate + NADPH + H+ (R02291, EC 1.2.1.11). Catalysed by aspartate-semialdehyde dehydrogenase: asd (CLA_0527).
(3) L-Aspartate 4-semialdehyde <=> L-Homoserine. L-Homoserine + NAD+ <=> L-Aspartate 4-semialdehyde + NADH + H+ (R01773, EC 1.1.1.3). Catalysed by homoserine dehydrogenase: hom (CLA_1413). Alternatively: L-Homoserine + NADP+ <=> L-Aspartate 4-semialdehyde + NADPH + H+ (R01775, EC 1.1.1.3). Catalysed by homoserine dehydrogenase: hom.
(4) L-Homoserine <=> O-Phospho-L-homoserine. ATP + L-Homoserine <=> ADP + O-Phospho-L-homoserine (R01771, EC 2.7.1.39). Catalysed by homoserine kinase: thrB (CLA_0220).
(5) O-Phospho-L-homoserine <=> L-Threonine. O-Phospho-L-homoserine + H2O <=> L-Threonine + Orthophosphate (R01466, EC 4.2.3.1). Catalysed by threonine synthase: thrC (CLA_0902).

## Reaction sequence 10
(1) UDP-N-acetyl-alpha-D-glucosamine <=> UDP-2-acetamido-2,6-dideoxy-beta-L-arabino-hexos-4-ulose. UDP-N-acetyl-alpha-D-glucosamine <=> UDP-2-acetamido-2,6-dideoxy-beta-L-arabino-hexos-4-ulose + H2O (R09697, EC 4.2.1.115). Catalysed by UDP-N-acetylglucosamine 4,6-dehydratase: pseB (CLA_1298).
(2) UDP-2-acetamido-2,6-dideoxy-beta-L-arabino-hexos-4-ulose <=> UDP-4-amino-4,6-dideoxy-N-acetyl-beta-L-altrosamine. UDP-4-amino-4,6-dideoxy-N-acetyl-beta-L-altrosamine + 2-Oxoglutarate <=> UDP-2-acetamido-2,6-dideoxy-beta-L-arabino-hexos-4-ulose + L-Glutamate (R09825, EC 2.6.1.92). Catalysed by UDP-4-amino-4,6-dideoxy-L-N-acetyl-beta-L-altrosamine transaminase: pseC (CLA_1299).
(3) UDP-4-amino-4,6-dideoxy-N-acetyl-beta-L-altrosamine <=> UDP-2,4-bis(acetamido)-2,4,6-trideoxy-beta-L-altropyranose. UDP-4-amino-4,6-dideoxy-N-acetyl-beta-L-altrosamine + Acetyl-CoA <=> UDP-2,4-bis(acetamido)-2,4,6-trideoxy-beta-L-altropyranose + CoA (R09842, EC 2.3.1.202). Catalysed by UDP-4-amino-4,6-dideoxy-N-acetyl-beta-L-altrosamine N-acetyltransferase: pseH (CLA_1321), CLA_1324.
(4) UDP-2,4-bis(acetamido)-2,4,6-trideoxy-beta-L-altropyranose <=> 2,4-Bis(acetamido)-2,4,6-trideoxy-beta-L-altropyranose. UDP-2,4-bis(acetamido)-2,4,6-trideoxy-beta-L-altropyranose + H2O <=> 2,4-Bis(acetamido)-2,4,6-trideoxy-beta-L-altropyranose + UDP (R09834, EC 3.6.1.57). Catalysed by UDP-2,4-diacetamido-2,4,6-trideoxy-beta-L-altropyranose hydrolase: pseG (CLA_1320).
(5) 2,4-Bis(acetamido)-2,4,6-trideoxy-beta-L-altropyranose <=> Pseudaminic acid. 2,4-Bis(acetamido)-2,4,6-trideoxy-beta-L-altropyranose + Phosphoenolpyruvate + H2O <=> Pseudaminic acid + Orthophosphate (R09841, EC 2.5.1.97). Catalysed by pseudaminic acid synthase: pseI (CLA_0169).
(6) Pseudaminic acid <=> CMP-pseudaminic acid. Pseudaminic acid + CTP <=> CMP-pseudaminic acid + Diphosphate (R09843, EC 2.7.7.81). Catalysed by pseudaminic acid cytidylyltransferase: pseF (CLA_1319).

## Reaction sequence 11
(1) IMP <=> Xanthosine 5'-phosphate. IMP + NAD+ + H2O <=> Xanthosine 5'-phosphate + NADH + H+ (R01130, EC 1.1.1.205). Catalysed by IMP dehydrogenase: guaB (CLA_1159).
(2) Xanthosine 5'-phosphate <=> GMP. ATP + Xanthosine 5'-phosphate + Ammonia <=> AMP + Diphosphate + GMP (R01230, EC 6.3.5.2). Catalysed by GMP synthase (glutamine-hydrolysing): guaA (CLA_0501). Alternatively: ATP + Xanthosine 5'-phosphate + L-Glutamine + H2O <=> AMP + Diphosphate + GMP + L-Glutamate (R01231, EC 6.3.5.2). Catalysed by GMP synthase (glutamine-hydrolysing): guaA.
(3) GMP <=> GDP. ATP + GMP <=> ADP + GDP (R00332, EC 2.7.4.8). Catalysed by guanylate kinase: gmk (CLA_1089).
(4) GDP <=> GTP. ATP + GDP <=> ADP + GTP (R00330, EC 2.7.4.6). Catalysed by nucleoside-diphosphate kinase: ndk.

## Reaction sequence 12
(1) UMP <=> UDP. ATP + UMP <=> ADP + UDP (R00158, EC 2.7.4.22). Catalysed by uridylate kinase: pyrH (CLA_0615).
(2) UDP <=> UTP. ATP + UDP <=> ADP + UTP (R00156, EC 2.7.4.6). Catalysed by nucleoside-diphosphate kinase: ndk.
(3) UTP <=> CTP. ATP + UTP + Ammonia <=> ADP + Orthophosphate + CTP (R00571, EC 6.3.4.2). Catalysed by CTP synthase: pyrG (CLA_0012). Alternatively: ATP + UTP + L-Glutamine + H2O <=> ADP + Orthophosphate + CTP + L-Glutamate (R00573, EC 6.3.4.2). Catalysed by CTP synthase: pyrG.
(4) CTP <=> CDP. ATP + CDP <=> ADP + CTP (R00570, EC 2.7.4.6). Catalysed by nucleoside-diphosphate kinase: ndk.

## Reaction sequence 13
(1) Sedoheptulose 7-phosphate <=> D-glycero-beta-D-manno-Heptose 7-phosphate (R05645, EC 5.3.1.28). Catalysed by D-sedoheptulose 7-phosphate isomerase: gmhA (CLA_0478).
(2) D-glycero-beta-D-manno-Heptose 7-phosphate <=> D-glycero-beta-D-manno-Heptose 1,7-bisphosphate. ATP + D-glycero-beta-D-manno-Heptose 7-phosphate <=> ADP + D-glycero-beta-D-manno-Heptose 1,7-bisphosphate (R05646, EC 2.7.1.167). Catalysed by D-beta-D-heptose 7-phosphate kinase / D-beta-D-heptose 1-phosphate adenosyltransferase: waaE (CLA_0477).
(3) D-glycero-beta-D-manno-Heptose 1,7-bisphosphate <=> D-glycero-beta-D-manno-Heptose 1-phosphate. D-glycero-beta-D-manno-Heptose 1,7-bisphosphate + H2O <=> D-glycero-beta-D-manno-Heptose 1-phosphate + Orthophosphate (R05647, EC 3.1.3.82). Catalysed by D-glycero-D-manno-heptose 1,7-bisphosphate phosphatase: gmhB (CLA_0475).
(4) D-glycero-beta-D-manno-Heptose 1-phosphate <=> ADP-D-glycero-beta-D-manno-heptose. ATP + D-glycero-beta-D-manno-Heptose 1-phosphate <=> Diphosphate + ADP-D-glycero-beta-D-manno-heptose (R05644, EC 2.7.7.70). Catalysed by D-beta-D-heptose 7-phosphate kinase / D-beta-D-heptose 1-phosphate adenosyltransferase: waaE.
(5) ADP-D-glycero-beta-D-manno-heptose <=> ADP-L-glycero-beta-D-manno-heptose (R05176, EC 5.1.3.20). Catalysed by ADP-L-glycero-D-manno-heptose 6-epimerase: waaD (CLA_0476).

## Reaction sequence 14
(1) D-Fructose 6-phosphate + D-Glyceraldehyde 3-phosphate <=> D-Erythrose 4-phosphate + D-Xylulose 5-phosphate (R01067, EC 2.2.1.1). Catalysed by transketolase: tkt (CLA_0116).
(2) D-Erythrose 4-phosphate + D-Fructose 6-phosphate <=> Sedoheptulose 7-phosphate + D-Glyceraldehyde 3-phosphate. Sedoheptulose 7-phosphate + D-Glyceraldehyde 3-phosphate <=> D-Erythrose 4-phosphate + D-Fructose 6-phosphate (R08575, EC 2.2.1.2). Catalysed by transaldolase: tal (CLA_1365).
(3) Sedoheptulose 7-phosphate + D-Glyceraldehyde 3-phosphate <=> D-Ribose 5-phosphate + D-Xylulose 5-phosphate (R01641, EC 2.2.1.1). Catalysed by transketolase: tkt.
(4) D-Xylulose 5-phosphate <=> D-Ribulose 5-phosphate. D-Ribulose 5-phosphate <=> D-Xylulose 5-phosphate (R01529, EC 5.1.3.1). Catalysed by ribulose-phosphate 3-epimerase: rpe (CLA_1028).
(5) D-Ribulose 5-phosphate <=> D-Ribose 5-phosphate. D-Ribose 5-phosphate <=> D-Ribulose 5-phosphate (R01056, EC 5.3.1.6). Catalysed by ribose 5-phosphate isomerase B: rpiB (CLA_0682).

## Reaction sequence 15
(1) Pantothenate <=> D-4'-Phosphopantothenate. ATP + Pantothenate <=> ADP + D-4'-Phosphopantothenate (R03018, EC 2.7.1.33). Catalysed by type III pantothenate kinase: coaX (CLA_0481).
(2) D-4'-Phosphopantothenate <=> (R)-4'-Phosphopantothenoyl-L-cysteine. CTP + D-4'-Phosphopantothenate + L-Cysteine <=> CMP + Diphosphate + (R)-4'-Phosphopantothenoyl-L-cysteine (R04231, EC 6.3.2.5). Catalysed by phosphopantothenoylcysteine decarboxylase / phosphopantothenate---cysteine ligase: dfp (CLA_0980).
(3) (R)-4'-Phosphopantothenoyl-L-cysteine <=> Pantetheine 4'-phosphate. (R)-4'-Phosphopantothenoyl-L-cysteine <=> Pantetheine 4'-phosphate + CO2 (R03269, EC 4.1.1.36). Catalysed by phosphopantothenoylcysteine decarboxylase / phosphopantothenate---cysteine ligase: dfp.
(4) Pantetheine 4'-phosphate <=> Dephospho-CoA. ATP + Pantetheine 4'-phosphate <=> Diphosphate + Dephospho-CoA (R03035, EC 2.7.7.3). Catalysed by pantetheine-phosphate adenylyltransferase: coaD (CLA_0743).
(5) Dephospho-CoA <=> CoA. ATP + Dephospho-CoA <=> ADP + CoA (R00130, EC 2.7.1.24). Catalysed by dephospho-CoA kinase: coaE (CLA_0053).

## Reaction sequence 16
(1) Pimeloyl-[acyl-carrier protein] <=> 8-Amino-7-oxononanoate. Pimeloyl-[acyl-carrier protein] + L-Alanine <=> 8-Amino-7-oxononanoate + Acyl-carrier protein + CO2 (R10124, EC 2.3.1.47). Catalysed by 8-amino-7-oxononanoate synthase: bioF (CLA_1386).
(2) New starting compound: Pimeloyl-CoA <=> 8-Amino-7-oxononanoate. Pimeloyl-CoA + L-Alanine <=> 8-Amino-7-oxononanoate + CoA + CO2 (R03210, EC 2.3.1.47). Catalysed by 8-amino-7-oxononanoate synthase: bioF.
(3) 8-Amino-7-oxononanoate <=> 7,8-Diaminononanoate. S-Adenosyl-L-methionine + 8-Amino-7-oxononanoate <=> S-Adenosyl-4-methylthio-2-oxobutanoate + 7,8-Diaminononanoate (R03231, EC 2.6.1.62). Catalysed by adenosylmethionine---8-amino-7-oxononanoate aminotransferase: bioA (CLA_1388).
(4) 7,8-Diaminononanoate <=> Dethiobiotin. ATP + 7,8-Diaminononanoate + CO2 <=> ADP + Orthophosphate + Dethiobiotin (R03182, EC 6.3.3.3). Catalysed by dethiobiotin synthetase: bioD (CLA_1389).
(5) Dethiobiotin <=> Biotin. Dethiobiotin + Sulfur donor + 2 S-Adenosyl-L-methionine + 2 e- + 2 H+ <=> Biotin + 2 L-Methionine + 2 5'-Deoxyadenosine (R01078, EC 2.8.1.6). Catalysed by biotin synthase: bioB (CLA_0160).

## Reaction sequence 17
(1) GTP <=> (8S)-3',8-Cyclo-7,8-dihydroguanosine 5'-triphosphate. GTP + S-Adenosyl-L-methionine + Reduced acceptor <=> (8S)-3',8-Cyclo-7,8-dihydroguanosine 5'-triphosphate + 5'-Deoxyadenosine + L-Methionine + Acceptor (R09394, EC 4.1.99.22). Catalysed by GTP 3',8-cyclase: moaA (CLA_1425).
(2) (8S)-3',8-Cyclo-7,8-dihydroguanosine 5'-triphosphate <=> Precursor Z. (8S)-3',8-Cyclo-7,8-dihydroguanosine 5'-triphosphate + H2O <=> Precursor Z + Diphosphate (R11372, EC 4.6.1.17). Catalysed by cyclic pyranopterin monophosphate synthase: moaC (CLA_0145).
(3) Precursor Z <=> Molybdopterin. Precursor Z + 2 Thiocarboxy-[sulfur-carrier protein] <=> Molybdopterin + 2 Sulfur-carrier protein (R09395, EC 2.8.1.12). Catalysed by molybdopterin synthase catalytic subunit: moaE (CLA_0351).
(4) Molybdopterin <=> Adenylated molybdopterin. ATP + Molybdopterin <=> Diphosphate + Adenylated molybdopterin (R09726, EC 2.7.7.75). Catalysed by molybdopterin adenylyltransferase: mogA (CLA_0700).
(5) Adenylated molybdopterin <=> Molybdoenzyme molybdenum cofactor. Adenylated molybdopterin + Molybdate <=> Molybdoenzyme molybdenum cofactor + AMP + H2O (R09735, EC 2.10.1.1). Catalysed by molybdopterin molybdotransferase: moeA2 (CLA_0350), moeA1 (CLA_0737).

## Reaction sequence 18
(1) Chorismate <=> 3-[(1-Carboxyvinyl)oxy]benzoate. Chorismate <=> 3-[(1-Carboxyvinyl)oxy]benzoate + H2O (R10666, EC 4.2.1.151). Catalysed by chorismate dehydratase: mqnA2 (CLA_1291).
(2) 3-[(1-Carboxyvinyl)oxy]benzoate <=> 6-Amino-6-deoxyfutalosine. S-Adenosyl-L-methionine + 3-[(1-Carboxyvinyl)oxy]benzoate + H2O <=> 6-Amino-6-deoxyfutalosine + L-Methionine + HCO3- (R10667, EC 2.5.1.120). Catalysed by aminodeoxyfutalosine synthase: CLA_0427.
(3) 6-Amino-6-deoxyfutalosine <=> Dehypoxanthine futalosine. 6-Amino-6-deoxyfutalosine + H2O <=> Dehypoxanthine futalosine + Adenine (R10668, EC 3.2.2.30). Catalysed by adenosylhomocysteine/aminodeoxyfutalosine nucleosidase: pfs (CLA_0205).
(4) Dehypoxanthine futalosine <=> Cyclic dehypoxanthine futalosine. Dehypoxanthine futalosine + S-Adenosyl-L-methionine <=> Cyclic dehypoxanthine futalosine + 5'-Deoxyadenosine + L-Methionine (R08588, EC 1.21.98.1). Catalysed by cyclic dehypoxanthinyl futalosine synthase: mqnC (CLA_0686).
(5) Cyclic dehypoxanthine futalosine <=> 1,4-Dihydroxy-6-naphthoate. Cyclic dehypoxanthine futalosine <=> 1,4-Dihydroxy-6-naphthoate + Glycerone (R08589, EC 4.1.99.29). Catalysed by 5,8-dihydroxy-2-naphthoate synthase: mqnD (CLA_0154).

## Reaction sequence 19
(1) IMP <=> N6-(1,2-Dicarboxyethyl)-AMP. GTP + IMP + L-Aspartate <=> GDP + Orthophosphate + N6-(1,2-Dicarboxyethyl)-AMP (R01135, EC 6.3.4.4). Catalysed by adenylosuccinate synthase: purA (CLA_0368).
(2) N6-(1,2-Dicarboxyethyl)-AMP <=> AMP. N6-(1,2-Dicarboxyethyl)-AMP <=> Fumarate + AMP (R01083, EC 4.3.2.2). Catalysed by adenylosuccinate lyase: purB (CLA_0024).
(3) AMP <=> ADP. ATP + AMP <=> 2 ADP (R00127, EC 2.7.4.3). Catalysed by adenylate kinase: adk (CLA_0648).
(4) ADP <=> ATP. ATP + NDP <=> ADP + Nucleoside triphosphate (R00331, EC 2.7.4.6). Catalysed by nucleoside-diphosphate kinase: ndk.

## Reaction sequence 20
(1) D-Ribulose 5-phosphate <=> D-Arabinose 5-phosphate. D-Arabinose 5-phosphate <=> D-Ribulose 5-phosphate (R01530, EC 5.3.1.13). Catalysed by arabinose-5-phosphate isomerase: kpsF (CLA_0294).
(2) D-Arabinose 5-phosphate <=> 3-Deoxy-D-manno-octulosonate 8-phosphate. 3-Deoxy-D-manno-octulosonate 8-phosphate + Orthophosphate <=> Phosphoenolpyruvate + D-Arabinose 5-phosphate + H2O (R03254, EC 2.5.1.55). Catalysed by 2-dehydro-3-deoxyphosphooctonate aldolase (KDO 8-P synthase): kdsA (CLA_0539).
(3) 3-Deoxy-D-manno-octulosonate 8-phosphate <=> 3-Deoxy-D-manno-octulosonate. 3-Deoxy-D-manno-octulosonate 8-phosphate + H2O <=> 3-Deoxy-D-manno-octulosonate + Orthophosphate (R03350, EC 3.1.3.45). Catalysed by 3-deoxy-D-manno-octulosonate 8-phosphate phosphatase (KDO 8-P phosphatase): kdsC (CLA_0656).
(4) 3-Deoxy-D-manno-octulosonate <=> CMP-3-deoxy-D-manno-octulosonate. CTP + 3-Deoxy-D-manno-octulosonate <=> Diphosphate + CMP-3-deoxy-D-manno-octulosonate (R03351, EC 2.7.7.38). Catalysed by 3-deoxy-manno-octulosonate cytidylyltransferase (CMP-KDO synthetase): kdsB (CLA_0903).

## Reaction sequence 21 (genes listed for only part of it)
(1) Acetyl-CoA <=> Malonyl-CoA. ATP + Acetyl-CoA + HCO3- <=> ADP + Orthophosphate + Malonyl-CoA (R00742, EC 6.4.1.2). Catalysed by acetyl-CoA carboxylase, biotin carboxylase subunit: accC (CLA_1295); acetyl-CoA carboxylase carboxyl transferase subunit alpha: accA (CLA_0287); acetyl-CoA carboxylase carboxyl transferase subunit beta: accD (CLA_0214); acetyl-CoA carboxylase biotin carboxyl carrier protein: accB (CLA_1296).
(2) Malonyl-CoA <=> Malonyl-[acyl-carrier protein]. Malonyl-CoA + Acyl-carrier protein <=> CoA + Malonyl-[acyl-carrier protein] (R01626, EC 2.3.1.39). Catalysed by [acyl-carrier-protein] S-malonyltransferase: fabD (CLA_0204).
(3) From the substrate of step 1: Acetyl-CoA <=> Acetyl-[acyl-carrier protein]. Reaction R01624. No gene is listed for this step.
(4) Acetyl-[acyl-carrier protein] + Malonyl-[acyl-carrier protein] <=> Acetoacetyl-[acp]. Acetyl-[acyl-carrier protein] + Malonyl-[acyl-carrier protein] <=> Acetoacetyl-[acp] + CO2 + Acyl-carrier protein (R04355, EC 2.3.1.179). Catalysed by 3-oxoacyl-[acyl-carrier-protein] synthase II: fabF (CLA_0286).
- Alternative to steps 3-4: Acetyl-CoA + Malonyl-[acyl-carrier protein] <=> Acetoacetyl-[acp]. Acetyl-CoA + Malonyl-[acyl-carrier protein] <=> Acetoacetyl-[acp] + CoA + CO2 (R10707, EC 2.3.1.180). Catalysed by 3-oxoacyl-[acyl-carrier-protein] synthase III: CLA_1305, CLA_1313, fabH (CLA_1337).

## Reaction sequence 22
(1) 5-(2-Hydroxyethyl)-4-methylthiazole <=> 4-Methyl-5-(2-phosphooxyethyl)thiazole. ATP + 5-(2-Hydroxyethyl)-4-methylthiazole <=> ADP + 4-Methyl-5-(2-phosphooxyethyl)thiazole (R04448, EC 2.7.1.50). Catalysed by hydroxyethylthiazole kinase: thiM (CLA_1122).
(2) New starting compound: 4-Amino-5-hydroxymethyl-2-methylpyrimidine <=> 4-Amino-2-methyl-5-(phosphooxymethyl)pyrimidine. ATP + 4-Amino-5-hydroxymethyl-2-methylpyrimidine <=> ADP + 4-Amino-2-methyl-5-(phosphooxymethyl)pyrimidine (R03471, EC 2.7.1.49). Catalysed by hydroxymethylpyrimidine/phosphomethylpyrimidine kinase: thiD (CLA_1123).
(3) 4-Amino-2-methyl-5-(phosphooxymethyl)pyrimidine <=> 4-Amino-5-hydroxymethyl-2-methylpyrimidine diphosphate. ATP + 4-Amino-2-methyl-5-(phosphooxymethyl)pyrimidine <=> ADP + 4-Amino-5-hydroxymethyl-2-methylpyrimidine diphosphate (R04509, EC 2.7.4.7). Catalysed by hydroxymethylpyrimidine/phosphomethylpyrimidine kinase: thiD.

This pathway is Metabolic pathways - Campylobacter lari RM2100.
KEGG pathway cla01100
Class: Pathway map
